Aminosugars metabolism in Saccharomyces cerevisiae S288C
Subsystem of iFF708 (Sophlechim/Modelagem-in-silico-de-plataformas-microbianas-em-escala-gen-mica), a genome-scale metabolic model of Saccharomyces cerevisiae S288C. It holds 4 reactions and 4 genes.

1. (DL)-glycerol-3-phosphatase 2 (HOR2), EC 3.1.3.-
   sn-glycerol 3-phosphate_C3H9O6P → glycerol_C3H8O3 + phosphate_H3O4P  (cytosol)
   Genes: GPP2 [YER062C]

2. (DL)-glycerol-3-phosphatase 1 (RHR2), EC 3.1.3.-
   sn-glycerol 3-phosphate_C3H9O6P → glycerol_C3H8O3 + phosphate_H3O4P  (cytosol)
   Genes: GPP1 [YIL053W]

3. Chitin deacetylase 2 (CDA2), EC 3.5.1.41
   chitin → acetate_C2H4O2 + chitosan  (cytosol)
   Genes: CDA2 [YLR308W]

4. Chitin deacetylase 1 (CDA1), EC 3.5.1.41
   chitin → acetate_C2H4O2 + chitosan  (cytosol)
   Genes: CDA1 [YLR307W]

Genes: GPP2, GPP1, CDA2, CDA1